1953021.0 (lanl/friendlyNets): Lipopolysaccharide biosynthesis
Organism: Selenomonadaceae bacterium UBA2829
18 reactions and 17 genes.
The model file names no subsystems; reactions are grouped by the subsystem or pathway that their identifiers have in BiGG, VMH, KEGG or MetaCyc, so a group may be only a fragment of its pathway.

- H2O + Phosphoenolpyruvate + D-Arabinose5-phosphate => 3-Deoxy-D-manno-octulosonate8-phosphate + Phosphate in the cytosol. phosphoenolpyruvate:D-arabinose-5-phosphate C-(1-carboxyvinyl)transferase (phosphate-hydrolysing, 2-carboxy-2-oxoethyl-forming) (EC 2.5.1.55, 4.1.2.16), encoded by MCR5834240.1.
- H2O + 3-Deoxy-D-manno-octulosonate8-phosphate => KDO + Phosphate in the cytosol. 3-Deoxy-D-manno-octulosonate-8-phosphate 8-phosphohydrolase (EC 3.1.3.45), encoded by MCR5834242.1.
- CTP + KDO => CMP-KDO + PPi + H+ in the cytosol. CTP:3-deoxy-D-manno-octulosonate cytidylyltransferase (EC 2.7.7.38), encoded by MCR5834239.1.
- KDO-lipid IV(A) + CMP-KDO <=> CMP + H+ + kdo2-lipid iva in the cytosol. CMP-3-deoxy-D-manno-oct-2-ulosonate:(KDO)-lipid IVA 3-deoxy-D-manno-oct-2-ulosonate transferase (EC 2.4.99.13), encoded by MCR5834586.1.
- kdo2-lipid iva + Dodecanoyl-ACP => Lauroyl-KDO2-lipid IV(A) + ACP in the cytosol. Endotoxin Synthesis (lauroyl transferase) (EC 2.3.1.-, 2.3.1.241), encoded by MCR5834243.1 or MCR5833087.1.
- Lauroyl-KDO2-lipid IV(A) + Myristoyl-ACP => kdo2-lipid a + ACP in the cytosol. Endotoxin Synthesis (myristoyl transferase) (EC 2.3.1.-), no gene assigned.
- CMP-KDO + Lipid IV(A) <=> CMP + H+ + KDO-lipid IV(A) in the cytosol. CMP-3-deoxy-D-manno-oct-2-ulosonate:lipid IVA 3-deoxy-D-manno-oct-2-ulosonate transferase (EC 2.4.99.12), encoded by MCR5834586.1.
- UDP-N-acetylglucosamine + H+ + HMA => UDP-3-O-(beta-hydroxymyristoyl)-N-acetylglucosamine + ACP in the cytosol. (R)-3-Hydroxytetradecanoly-[acyl-carrier-protein]:UDP-N-acetyl-glucosamine 3-O-(3-hydroxytetradecanoyl)transferase (EC 2.3.1.129), encoded by MCR5834448.1 or MCR5834398.1.
- UDP-3-O-(beta-hydroxymyristoyl)-N-acetylglucosamine + H2O <=> Acetate + UDP-3-O-(beta-hydroxymyristoyl)-D-glucosamine in the cytosol. UDP-3-O-[(3R)-3-hydroxymyristoyl]-N-acetylglucosamine amidohydrolase (EC 3.5.1.108), encoded by MCR5834450.1.
- UDP-3-O-(beta-hydroxymyristoyl)-D-glucosamine + HMA => UDP-2,3-bis(3-hydroxytetradecanoyl)glucosamine + ACP in the cytosol. (3R)-3-hydroxymyristoyl-[acyl-carrier protein]:UDP-3-O-[(3R)-3-hydroxymyristoyl]-alpha-D-glucosamine N-acetyltransferase (EC 2.3.1.191), encoded by MCR5833177.1.
- UDP-2,3-bis(3-hydroxytetradecanoyl)glucosamine + Lipid X <=> UDP + Lipid A disaccharide in the cytosol. UDP-2,3-bis(3-hydroxytetradecanoyl)glucosamine:2,3-bis-(3-hydroxytetradecanoyl)-alpha-D-glucosaminyl-1-phosphate 2,3-bis(3-hydroxytetradecanoyl)-glucosaminyltransferase (EC 2.4.1.182), encoded by MCR5833253.1.
- Lipid A disaccharide + ATP => Lipid IV(A) + ADP + H+ in the cytosol. ATP:2,3,2',3'-tetrakis(3-hydroxytetradecanoyl)-D-glucosaminyl-beta-D-1,6-glucosaminyl-alpha-phosphate 4-O'-phosphotransferase (EC 2.7.1.130), encoded by MCR5834586.1.
- H2O + UDP-2,3-bis(3-hydroxytetradecanoyl)glucosamine => 2 H+ + UMP + Lipid X in the cytosol. UDP-2,3-bis[(3R)-3-hydroxymyristoyl]-alpha-D-glucosamine 2,3-bis[(3R)-3-hydroxymyristoyl]-beta-D-glucosaminyl 1-phosphate phosphohydrolase (EC 3.6.1.54), encoded by MCR5834447.1.
- Sedoheptulose7-phosphate => D-Glycero-D-manno-heptose7-phosphate in the cytosol. D-glycero-beta-D-manno-heptose-7-phosphate aldose-ketose-isomerase (EC 5.3.1.28), no gene assigned.
- D-Glycero-D-manno-heptose7-phosphate + ATP => D-Glycero-D-manno-heptose1-7-bisphosphate + ADP + H+ in the cytosol. ATP:D-glycero-beta-D-manno-heptose 7-phosphate 1-phosphotransferase (EC 2.7.1.167), encoded by MCR5834167.1 or MCR5833475.1 or MCR5833476.1 or MCR5834167.1 or MCR5833475.1 or MCR5833476.1.
- H2O + D-Glycero-D-manno-heptose1-7-bisphosphate => D-Glycero-D-manno-heptose1-phosphate + Phosphate in the cytosol. D-glycero-beta-D-manno-heptose 1,7-bisphosphate 7-phosphohydrolase (EC 3.1.3.82), encoded by MCR5834860.1.
- ATP + D-Glycero-D-manno-heptose1-phosphate => ADP-D-glycero-D-manno-heptose + PPi in the cytosol. ATP:D-glycero-beta-D-manno-heptose 1-phosphate adenylyltransferase (EC 2.7.7.70), encoded by MCR5834167.1 or MCR5833475.1 or MCR5833476.1 or MCR5834167.1 or MCR5833475.1 or MCR5833476.1.
- ADP-D-glycero-D-manno-heptose <=> ADP-L-glycero-D-manno-heptose in the cytosol. ADP-D-glycero-D-manno-heptose 6-epimerase (EC 5.1.3.20), encoded by MCR5834433.1.